# Glutathione metabolism - Streptococcus agalactiae ILRI112
KEGG pathway sagr00480
Organism: Streptococcus agalactiae ILRI112 (Prokaryotes > Bacteria > Bacilli > Streptococcus)
Derived from the reference map by orthology, which does not show that the pathway is active here.
Class: Metabolism > Metabolism of other amino acids

[Reactions]
L-Glutamate => gamma-L-Glutamyl-L-cysteine. ATP + L-Glutamate + L-Cysteine <=> ADP + Orthophosphate + gamma-L-Glutamyl-L-cysteine (R00894, EC 6.3.2.2). Catalysed by glutamate---cysteine ligase / glutathione synthase: SAIL_18870.
gamma-L-Glutamyl-L-cysteine => Glutathione. ATP + gamma-L-Glutamyl-L-cysteine + Glycine <=> ADP + Orthophosphate + Glutathione (R00497, EC 6.3.2.3). Catalysed by glutamate---cysteine ligase / glutathione synthase: SAIL_18870.
NADPH + Glutathione disulfide => NADP+ + Glutathione. 2 Glutathione + NADP+ <=> Glutathione disulfide + NADPH + H+ (R00115, EC 1.8.1.7). Catalysed by glutathione reductase (NADPH): SAIL_14300.
Cys-Gly => Glycine + L-Cysteine. Cys-Gly + H2O <=> L-Cysteine + Glycine (R00899, EC 3.4.11.2). Catalysed by aminopeptidase N: SAIL_11050.
R-S-Cysteinylglycine => S-Substituted L-cysteine + Glycine. R-S-Cysteinylglycine + H2O <=> S-Substituted L-cysteine + Glycine (R04951, EC 3.4.11.2). Catalysed by aminopeptidase N: SAIL_11050.
